Pathway: Fatty acid metabolism - Mannheimia haemolytica D171
KEGG pathway mham01212
Organism: Mannheimia haemolytica D171 (Prokaryotes > Bacteria > other Gammaproteobacteria > Mannheimia)
Projected from a reference pathway through KEGG orthologs, so not all of it need apply to this organism.
Class: Pathway map

Fatty acid biosynthesis, elongation (module M00083, complete in this genome):
Step 1: Acetyl-[acyl-carrier protein] + Malonyl-[acyl-carrier protein] => Acetoacetyl-[acp]. Acetyl-[acyl-carrier protein] + Malonyl-[acyl-carrier protein] <=> Acetoacetyl-[acp] + CO2 + Acyl-carrier protein (R04355, EC 2.3.1.179, 2.3.1.41). Catalysed by 3-oxoacyl-[acyl-carrier-protein] synthase I: J450_03620, J450_06150; 3-oxoacyl-[acyl-carrier-protein] synthase II: J450_06130.
Step 2: Acetoacetyl-[acp] => (3R)-3-Hydroxybutanoyl-[acyl-carrier protein]. (3R)-3-Hydroxybutanoyl-[acyl-carrier protein] + NADP+ <=> Acetoacetyl-[acp] + NADPH + H+ (R04533, EC 1.1.1.100). Catalysed by 3-oxoacyl-[acyl-carrier protein] reductase: fabG (J450_05050), fabG (J450_06135).
Step 3: (3R)-3-Hydroxybutanoyl-[acyl-carrier protein] => But-2-enoyl-[acyl-carrier protein]. (3R)-3-Hydroxybutanoyl-[acyl-carrier protein] <=> But-2-enoyl-[acyl-carrier protein] + H2O (R04428, EC 4.2.1.59). Catalysed by 3-hydroxyacyl-[acyl-carrier protein] dehydratase / trans-2-decenoyl-[acyl-carrier protein] isomerase: J450_06210; 3-hydroxyacyl-[acyl-carrier-protein] dehydratase: J450_11660.
Step 4: But-2-enoyl-[acyl-carrier protein] => Butyryl-[acp]. Butyryl-[acp] + NAD+ <=> But-2-enoyl-[acyl-carrier protein] + NADH + H+ (R04429, EC 1.3.1.9). Catalysed by enoyl-[acyl-carrier protein] reductase I: J450_01390. Alternatively: Butyryl-[acp] + NADP+ <=> But-2-enoyl-[acyl-carrier protein] + NADPH + H+ (R04430, EC 1.3.1.10). Catalysed by enoyl-[acyl-carrier protein] reductase I: J450_01390.
Step 5: Butyryl-[acp] + Malonyl-[acyl-carrier protein] => 3-Oxohexanoyl-[acp]. Butyryl-[acp] + Malonyl-[acyl-carrier protein] <=> 3-Oxohexanoyl-[acp] + CO2 + Acyl-carrier protein (R04952, EC 2.3.1.179, 2.3.1.41). Catalysed by 3-oxoacyl-[acyl-carrier-protein] synthase I: J450_03620, J450_06150; 3-oxoacyl-[acyl-carrier-protein] synthase II: J450_06130.
Step 6: 3-Oxohexanoyl-[acp] => (3R)-3-Hydroxyhexanoyl-[acyl-carrier protein]. (3R)-3-Hydroxyhexanoyl-[acyl-carrier protein] + NADP+ <=> 3-Oxohexanoyl-[acp] + NADPH + H+ (R04953, EC 1.1.1.100). Catalysed by 3-oxoacyl-[acyl-carrier protein] reductase: fabG.
Step 7: (3R)-3-Hydroxyhexanoyl-[acyl-carrier protein] => trans-Hex-2-enoyl-[acp]. (3R)-3-Hydroxyhexanoyl-[acyl-carrier protein] <=> trans-Hex-2-enoyl-[acp] + H2O (R04954, EC 4.2.1.59). Catalysed by 3-hydroxyacyl-[acyl-carrier protein] dehydratase / trans-2-decenoyl-[acyl-carrier protein] isomerase: J450_06210; 3-hydroxyacyl-[acyl-carrier-protein] dehydratase: J450_11660.
Step 8: trans-Hex-2-enoyl-[acp] => Hexanoyl-[acp]. Hexanoyl-[acp] + NAD+ <=> trans-Hex-2-enoyl-[acp] + NADH + H+ (R04955, EC 1.3.1.9). Catalysed by enoyl-[acyl-carrier protein] reductase I: J450_01390. Alternatively: Hexanoyl-[acp] + NADP+ <=> trans-Hex-2-enoyl-[acp] + NADPH + H+ (R04956, EC 1.3.1.10). Catalysed by enoyl-[acyl-carrier protein] reductase I: J450_01390.
Step 9: Hexanoyl-[acp] + Malonyl-[acyl-carrier protein] => 3-Oxooctanoyl-[acp]. Hexanoyl-[acp] + Malonyl-[acyl-carrier protein] <=> 3-Oxooctanoyl-[acp] + CO2 + Acyl-carrier protein (R04957, EC 2.3.1.179, 2.3.1.41). Catalysed by 3-oxoacyl-[acyl-carrier-protein] synthase I: J450_03620, J450_06150; 3-oxoacyl-[acyl-carrier-protein] synthase II: J450_06130.
Step 10: 3-Oxooctanoyl-[acp] => (3R)-3-Hydroxyoctanoyl-[acyl-carrier protein]. (3R)-3-Hydroxyoctanoyl-[acyl-carrier protein] + NADP+ <=> 3-Oxooctanoyl-[acp] + NADPH + H+ (R04536, EC 1.1.1.100). Catalysed by 3-oxoacyl-[acyl-carrier protein] reductase: fabG.
Step 11: (3R)-3-Hydroxyoctanoyl-[acyl-carrier protein] => trans-Oct-2-enoyl-[acp]. (3R)-3-Hydroxyoctanoyl-[acyl-carrier protein] <=> trans-Oct-2-enoyl-[acp] + H2O (R04537, EC 4.2.1.59). Catalysed by 3-hydroxyacyl-[acyl-carrier protein] dehydratase / trans-2-decenoyl-[acyl-carrier protein] isomerase: J450_06210; 3-hydroxyacyl-[acyl-carrier-protein] dehydratase: J450_11660.
Step 12: trans-Oct-2-enoyl-[acp] => Octanoyl-[acp]. Octanoyl-[acp] + NAD+ <=> trans-Oct-2-enoyl-[acp] + NADH + H+ (R04958, EC 1.3.1.9). Catalysed by enoyl-[acyl-carrier protein] reductase I: J450_01390. Alternatively: Octanoyl-[acp] + NADP+ <=> trans-Oct-2-enoyl-[acp] + NADPH + H+ (R04959, EC 1.3.1.10). Catalysed by enoyl-[acyl-carrier protein] reductase I: J450_01390.
Step 13: Octanoyl-[acp] + Malonyl-[acyl-carrier protein] => 3-Oxodecanoyl-[acp]. Octanoyl-[acp] + Malonyl-[acyl-carrier protein] <=> 3-Oxodecanoyl-[acp] + CO2 + Acyl-carrier protein (R04960, EC 2.3.1.179, 2.3.1.41). Catalysed by 3-oxoacyl-[acyl-carrier-protein] synthase I: J450_03620, J450_06150; 3-oxoacyl-[acyl-carrier-protein] synthase II: J450_06130.
Step 14: 3-Oxodecanoyl-[acp] => (3R)-3-Hydroxydecanoyl-[acyl-carrier protein]. (3R)-3-Hydroxydecanoyl-[acyl-carrier protein] + NADP+ <=> 3-Oxodecanoyl-[acp] + NADPH (R04534, EC 1.1.1.100). Catalysed by 3-oxoacyl-[acyl-carrier protein] reductase: fabG.
Step 15: (3R)-3-Hydroxydecanoyl-[acyl-carrier protein] => trans-Dec-2-enoyl-[acp]. (3R)-3-Hydroxydecanoyl-[acyl-carrier protein] <=> trans-Dec-2-enoyl-[acp] + H2O (R04535, EC 4.2.1.59). Catalysed by 3-hydroxyacyl-[acyl-carrier protein] dehydratase / trans-2-decenoyl-[acyl-carrier protein] isomerase: J450_06210; 3-hydroxyacyl-[acyl-carrier-protein] dehydratase: J450_11660.
Step 16: trans-Dec-2-enoyl-[acp] => Decanoyl-[acp]. Decanoyl-[acp] + NAD+ <=> trans-Dec-2-enoyl-[acp] + NADH + H+ (R04961, EC 1.3.1.9). Catalysed by enoyl-[acyl-carrier protein] reductase I: J450_01390. Alternatively: Decanoyl-[acp] + NADP+ <=> trans-Dec-2-enoyl-[acp] + NADPH + H+ (R04962, EC 1.3.1.10). Catalysed by enoyl-[acyl-carrier protein] reductase I: J450_01390.
Step 17: Decanoyl-[acp] + Malonyl-[acyl-carrier protein] => 3-Oxododecanoyl-[acp]. Decanoyl-[acp] + Malonyl-[acyl-carrier protein] <=> 3-Oxododecanoyl-[acp] + CO2 + Acyl-carrier protein (R04963, EC 2.3.1.179, 2.3.1.41). Catalysed by 3-oxoacyl-[acyl-carrier-protein] synthase I: J450_03620, J450_06150; 3-oxoacyl-[acyl-carrier-protein] synthase II: J450_06130.
Step 18: 3-Oxododecanoyl-[acp] => (3R)-3-Hydroxydodecanoyl-[acyl-carrier protein]. (3R)-3-Hydroxydodecanoyl-[acyl-carrier protein] + NADP+ <=> 3-Oxododecanoyl-[acp] + NADPH + H+ (R04964, EC 1.1.1.100). Catalysed by 3-oxoacyl-[acyl-carrier protein] reductase: fabG.
Step 19: (3R)-3-Hydroxydodecanoyl-[acyl-carrier protein] => trans-Dodec-2-enoyl-[acp]. (3R)-3-Hydroxydodecanoyl-[acyl-carrier protein] <=> trans-Dodec-2-enoyl-[acp] + H2O (R04965, EC 4.2.1.59). Catalysed by 3-hydroxyacyl-[acyl-carrier protein] dehydratase / trans-2-decenoyl-[acyl-carrier protein] isomerase: J450_06210; 3-hydroxyacyl-[acyl-carrier-protein] dehydratase: J450_11660.
Step 20: trans-Dodec-2-enoyl-[acp] => Dodecanoyl-[acyl-carrier protein]. Dodecanoyl-[acyl-carrier protein] + NAD+ <=> trans-Dodec-2-enoyl-[acp] + NADH + H+ (R04724, EC 1.3.1.9). Catalysed by enoyl-[acyl-carrier protein] reductase I: J450_01390. Alternatively: Dodecanoyl-[acyl-carrier protein] + NADP+ <=> trans-Dodec-2-enoyl-[acp] + NADPH + H+ (R04725, EC 1.3.1.10). Catalysed by enoyl-[acyl-carrier protein] reductase I: J450_01390.
Step 21: Dodecanoyl-[acyl-carrier protein] + Malonyl-[acyl-carrier protein] => 3-Oxotetradecanoyl-[acp]. Dodecanoyl-[acyl-carrier protein] + Malonyl-[acyl-carrier protein] <=> 3-Oxotetradecanoyl-[acp] + CO2 + Acyl-carrier protein (R04726, EC 2.3.1.179, 2.3.1.41). Catalysed by 3-oxoacyl-[acyl-carrier-protein] synthase I: J450_03620, J450_06150; 3-oxoacyl-[acyl-carrier-protein] synthase II: J450_06130.
Step 22: 3-Oxotetradecanoyl-[acp] => (3R)-3-Hydroxytetradecanoyl-[acyl-carrier protein]. (3R)-3-Hydroxytetradecanoyl-[acyl-carrier protein] + NADP+ <=> 3-Oxotetradecanoyl-[acp] + NADPH + H+ (R04566, EC 1.1.1.100). Catalysed by 3-oxoacyl-[acyl-carrier protein] reductase: fabG.
Step 23: (3R)-3-Hydroxytetradecanoyl-[acyl-carrier protein] => trans-Tetradec-2-enoyl-[acp]. (3R)-3-Hydroxytetradecanoyl-[acyl-carrier protein] <=> trans-Tetradec-2-enoyl-[acp] + H2O (R04568, EC 4.2.1.59). Catalysed by 3-hydroxyacyl-[acyl-carrier protein] dehydratase / trans-2-decenoyl-[acyl-carrier protein] isomerase: J450_06210; 3-hydroxyacyl-[acyl-carrier-protein] dehydratase: J450_11660.
Step 24: trans-Tetradec-2-enoyl-[acp] => Tetradecanoyl-[acp]. Tetradecanoyl-[acp] + NAD+ <=> trans-Tetradec-2-enoyl-[acp] + NADH + H+ (R04966, EC 1.3.1.9). Catalysed by enoyl-[acyl-carrier protein] reductase I: J450_01390. Alternatively: Tetradecanoyl-[acp] + NADP+ <=> trans-Tetradec-2-enoyl-[acp] + NADPH + H+ (R04967, EC 1.3.1.10). Catalysed by enoyl-[acyl-carrier protein] reductase I: J450_01390.
Step 25: Tetradecanoyl-[acp] + Malonyl-[acyl-carrier protein] => 3-Oxohexadecanoyl-[acp]. Tetradecanoyl-[acp] + Malonyl-[acyl-carrier protein] <=> 3-Oxohexadecanoyl-[acp] + CO2 + Acyl-carrier protein (R04968, EC 2.3.1.179, 2.3.1.41). Catalysed by 3-oxoacyl-[acyl-carrier-protein] synthase I: J450_03620, J450_06150; 3-oxoacyl-[acyl-carrier-protein] synthase II: J450_06130.
Step 26: 3-Oxohexadecanoyl-[acp] => (3R)-3-Hydroxypalmitoyl-[acyl-carrier protein]. (3R)-3-Hydroxypalmitoyl-[acyl-carrier protein] + NADP+ <=> 3-Oxohexadecanoyl-[acp] + NADPH + H+ (R04543, EC 1.1.1.100). Catalysed by 3-oxoacyl-[acyl-carrier protein] reductase: fabG.
Step 27: (3R)-3-Hydroxypalmitoyl-[acyl-carrier protein] => trans-Hexadec-2-enoyl-[acp]. (3R)-3-Hydroxypalmitoyl-[acyl-carrier protein] <=> trans-Hexadec-2-enoyl-[acp] + H2O (R04544, EC 4.2.1.59). Catalysed by 3-hydroxyacyl-[acyl-carrier protein] dehydratase / trans-2-decenoyl-[acyl-carrier protein] isomerase: J450_06210; 3-hydroxyacyl-[acyl-carrier-protein] dehydratase: J450_11660.
Step 28: trans-Hexadec-2-enoyl-[acp] => Hexadecanoyl-[acp]. Hexadecanoyl-[acp] + NAD+ <=> trans-Hexadec-2-enoyl-[acp] + NADH + H+ (R04969, EC 1.3.1.9). Catalysed by enoyl-[acyl-carrier protein] reductase I: J450_01390. Alternatively: Hexadecanoyl-[acp] + NADP+ <=> trans-Hexadec-2-enoyl-[acp] + NADPH + H+ (R04970, EC 1.3.1.10). Catalysed by enoyl-[acyl-carrier protein] reductase I: J450_01390.

Fatty acid biosynthesis, initiation (module M00082, complete in this genome):
Step 1: Acetyl-CoA => Malonyl-CoA. ATP + Acetyl-CoA + HCO3- <=> ADP + Orthophosphate + Malonyl-CoA (R00742, EC 6.4.1.2). Catalysed by acetyl-CoA carboxylase, biotin carboxylase subunit: J450_08225; acetyl-CoA carboxylase carboxyl transferase subunit alpha: J450_06260; acetyl-CoA carboxylase carboxyl transferase subunit beta: J450_00950; acetyl-CoA carboxylase biotin carboxyl carrier protein: J450_08230.
Step 2: Malonyl-CoA => Malonyl-[acyl-carrier protein]. Malonyl-CoA + Acyl-carrier protein <=> CoA + Malonyl-[acyl-carrier protein] (R01626, EC 2.3.1.39). Catalysed by [acyl-carrier-protein] S-malonyltransferase: J450_05060.
Step 3: From the substrate of step 1: Acetyl-CoA => Acetyl-[acyl-carrier protein]. Reaction R01624. No gene is listed for this step.
Step 4: Acetyl-[acyl-carrier protein] + Malonyl-[acyl-carrier protein] => Acetoacetyl-[acp]. Reaction R04355 (J450_03620, J450_06150, J450_06130), as in step 1 of module M00083.
* Alternative to steps 3-4: Acetyl-CoA + Malonyl-[acyl-carrier protein] => Acetoacetyl-[acp]. Acetyl-CoA + Malonyl-[acyl-carrier protein] <=> Acetoacetyl-[acp] + CoA + CO2 (R10707, EC 2.3.1.180). Catalysed by 3-oxoacyl-[acyl-carrier-protein] synthase III: J450_05625, J450_06120.

Further reactions:
* Hexadecanoic acid => Palmitoyl-CoA. ATP + Hexadecanoic acid + CoA <=> AMP + Palmitoyl-CoA + Diphosphate (R01280, EC 6.2.1.3). Catalysed by long-chain-fatty-acid---CoA ligase: J450_03415, J450_11265.
* Hexadecanoyl-[acp] => 3-Oxostearoyl-[acp]. Hexadecanoyl-[acp] + Malonyl-[acyl-carrier protein] <=> 3-Oxostearoyl-[acp] + Acyl-carrier protein + CO2 (R07762, EC 2.3.1.179, 2.3.1.41). Catalysed by 3-oxoacyl-[acyl-carrier-protein] synthase I: J450_03620, J450_06150; 3-oxoacyl-[acyl-carrier-protein] synthase II: J450_06130.
* 3-Oxostearoyl-[acp] => (3R)-3-Hydroxyoctadecanoyl-[acyl-carrier protein]. 3-Oxostearoyl-[acp] + NADPH + H+ <=> (3R)-3-Hydroxyoctadecanoyl-[acyl-carrier protein] + NADP+ (R07763, EC 1.1.1.100). Catalysed by 3-oxoacyl-[acyl-carrier protein] reductase: fabG.
* (3R)-3-Hydroxyoctadecanoyl-[acyl-carrier protein] => (2E)-Octadecenoyl-[acp]. (3R)-3-Hydroxyoctadecanoyl-[acyl-carrier protein] <=> (2E)-Octadecenoyl-[acp] + H2O (R07764, EC 2.3.1.-, 4.2.1.-). Catalysed by 3-hydroxyacyl-[acyl-carrier-protein] dehydratase: J450_11660.
* (2E)-Octadecenoyl-[acp] => Octadecanoyl-[acyl-carrier protein]. (2E)-Octadecenoyl-[acp] + NADH + H+ <=> Octadecanoyl-[acyl-carrier protein] + NAD+ (R07765, EC 1.3.1.9). Catalysed by enoyl-[acyl-carrier protein] reductase I: J450_01390.

Modules complete in this genome:
* beta-Oxidation, acyl-CoA synthesis (M00086)
* Fatty acid biosynthesis, initiation (M00082)
* Fatty acid biosynthesis, elongation (M00083)
